Generated by homology with MetaCyc database (JunGeng/Microbiota-D3): norspermidine biosynthesis
Organism: Clostridium sp.
3 reactions and 3 genes.

1. aspartate kinase;aspartokinase, EC 2.7.2.4
   ATP + L-aspartate → ADP + L-aspartyl-4-phosphate  (system)
   Genes: WP_044944857.1

2. aspartate semialdehyde dehydrogenase;aspartate-beta-semialdehyde dehydrogenase;aspartate-semialdehyde dehydrogenase, EC 1.2.1.11
   L-aspartate 4-semialdehyde + NADP+ + phosphate ⇌ L-aspartyl-4-phosphate + NADPH + H+  (system)
   Genes: WP_008402908.1

3. diaminobutyrate aminotransferase;L-2,4-diaminobutyrate:2-ketoglutarate 4-aminotransferase;diaminobutyrate--2-oxoglutarate transaminase;diaminobutyratemdash2-oxoglutarate transaminase;diaminobutyrate-2-oxoglutarate transaminase;L-2,4-diaminobutyrate aminotransferase, EC 2.6.1.76
   2-oxoglutarate + L-2,4-diaminobutanoate ⇌ L-glutamate + L-aspartate 4-semialdehyde  (system)
   Genes: WP_008400615.1